One subsystem of Path2Models BMID000000141213, a genome-scale metabolic model of Mycoplasma pneumoniae 309: 4 reactions and 4 genes.
The model assigns no subsystems; reactions are grouped by the KEGG pathway of their KEGG reaction, so a group may be only a fragment of its pathway. Arrows are two-way because the pipeline did not curate directions.

reaction | equation | compartment | EC | gene rule | PMID
butanal:NADP+ oxidoreductase (CoA-acylating) | H(+) + butanoyl-CoA + NADPH <-> butanal + CoA + NADP(+) | intracellular | 1.2.1.10, 1.2.1.57 | - | -
R03545 | H(+) + butanal + NADPH <-> butan-1-ol + NADP(+) | intracellular | 1.1.1.- | - | -
Acetyl-CoA:formate C-acetyltransferase | CoA + pyruvate <-> acetyl-CoA(4-) + formate | intracellular | 1.97.1.4, 2.3.1.54 | MPNA3900 or MPNA3910 or MPNA3920 or MPNA3930 | -
pyruvate:ferredoxin 2-oxidoreductase (CoA-acetylating) | H(+) + CO(2) + reduced ferredoxin + acetyl-CoA(4-) <-> CoA + oxidized ferredoxin + pyruvate | intracellular | 1.2.7.-, 1.2.7.1 | MPNA3900 or MPNA3910 or MPNA3920 or MPNA3930 | -

Genes: MPNA3900, MPNA3910, MPNA3920, MPNA3930

Subsystem: Butanoate metabolism